KBase model GCF_000612685.1, a genome-scale metabolic model of Castellaniella defragrans 65Phen: subsystems with one or two reactions
The model file names no subsystems; reactions are grouped by the subsystem or pathway that their identifiers have in BiGG, VMH, KEGG or MetaCyc, so a group may be only a fragment of its pathway.

1. Isochorismate pyruvate-hydrolase, EC 3.3.2.1
   H2O + Isochorismate → Pyruvate + 2,3-Dihydroxy-2,3-dihydrobenzoate  (cytosol)
   Genes: BN940_RS14165 and BN940_RS00260
Subsystem: Biosynthesis of siderophore group nonribosomal peptides

1. Sulfate adenyltransferase
   H2O + ATP + GTP + Sulfate ⇌ Phosphate + PPi + GDP + H+ + APS  (cytosol)
   Genes: BN940_RS02975 and BN940_RS02980
Subsystem: Cysteine Metabolism

1. D-arabinose-5-phosphate aldose-ketose-isomerase, EC 5.3.1.13
   D-Arabinose5-phosphate ⇌ D-Ribulose5-phosphate  (cytosol)
   Genes: BN940_RS03290
Subsystem: superpathway of (Kdo)2-lipid A biosynthesis

1. diphosphate phosphohydrolase, EC 3.6.1.1
   H2O + PPi → 2 Phosphate + H+  (cytosol)
   Genes: BN940_RS09190
Subsystem: (aminomethyl)phosphonate degradation

1. heptosyltransferase I (LPS core synthesis), EC 2.4.-.-
   3 H+ + kdo2-lipid a + ADP-L-glycero-D-manno-heptose ⇌ ADP + heptosyl-kdo2-lipidA  (cytosol)
   Genes: BN940_RS02015
2. heptosyltransferase II (LPS core synthesis), EC 2.-.-.-
   ADP-L-glycero-D-manno-heptose + heptosyl-kdo2-lipidA ⇌ ADP + heptosyl-heptosyl-kdo2-lipidA  (cytosol)
   Genes: BN940_RS11860 and BN940_RS12955 and BN940_RS12965
Subsystem: Lipid A-core biosynthesis (E. coli K-12)

1. ATP:acetate phosphotransferase, EC 2.7.2.1, 2.7.2.15
   ATP + Acetate ⇌ ADP + Acetylphosphate  (cytosol)
   Genes: BN940_RS12430
2. acetyl-CoA:phosphate acetyltransferase, EC 2.3.1.8
   Phosphate + Acetyl-CoA ⇌ CoA + Acetylphosphate  (cytosol)
   Genes: BN940_RS12425
Subsystem: Taurine and hypotaurine metabolism

1. H2Ot5
   H2O [cytosol] → H2O [extracellular space]
2. L-lysine transport out via proton antiport reversible
   L-Lysine [cytosol] + H+ [extracellular space] ⇌ L-Lysine [extracellular space] + H+ [cytosol]
   Genes: BN940_RS15580 and BN940_RS11200
Subsystem: Transport, Vacuolar

1. 1D-myo-Inositol 1-phosphate phosphohydrolase, EC 3.1.3.25
   H2O + Inositol 1-phosphate → Phosphate + L-Inositol  (cytosol)
   Genes: BN940_RS16095 and BN940_RS04625
2. 1D-myo-Inositol 4-phosphate phosphohydrolase, EC 3.1.3.25
   H2O + Inositol 4-phosphate → Phosphate + L-Inositol  (cytosol)
   Genes: BN940_RS16095 and BN940_RS04625
Subsystem: Inositol phosphate metabolism

1. dihydroorotic acid (menaquinone-8), EC 1.3.3.1
   S-Dihydroorotate + Menaquinone 8 → Orotate + Menaquinol 8  (cytosol)
   Genes: BN940_RS13885
Subsystem: Purine and Pyrimidine Biosynthesis

1. D-Fructose-1,6-bisphosphate 1-phosphohydrolase, EC 3.1.3.11
   H2O + D-fructose-1,6-bisphosphate → Phosphate + D-fructose-6-phosphate  (cytosol)
   Genes: BN940_RS11760
2. D-fructose-1,6-bisphosphate D-glyceraldehyde-3-phosphate-lyase (glycerone-phosphate-forming), EC 4.1.2.13
   D-fructose-1,6-bisphosphate ⇌ Glycerone-phosphate + Glyceraldehyde3-phosphate  (cytosol)
   Genes: BN940_RS14325
Subsystem: Methane metabolism

1. UDP-N-acetyl-D-mannosamine:N-acetyl-beta-D-glucosaminyldiphosphoundecaprenol beta-1,4-N-acetylmannosaminyltransferase, EC 2.4.1.187
   UDP-N-acetyl-D-mannosamine + Undecaprenyl diphospho N-acetyl-glucosamine ⇌ UDP + N-Acetyl-beta-D-mannosaminyl-1,4-N-acetyl-D- glucosaminyldiphosphoundecaprenol  (cytosol)
   Genes: BN940_RS14500
Subsystem: poly(ribitol phosphate) wall teichoic acid biosynthesis I (B. subtilis)

1. (5-Glutamyl)-peptide:amino-acid 5-glutamyltransferase, EC 2.3.2.2
   L-Glutamate + L-3-Cyanoalanine ⇌ H2O + gamma-Glutamyl-beta-cyanoalanine  (cytosol)
   Genes: BN940_RS00540
Subsystem: Cyanoamino acid metabolism

1. trans-hexaprenyltranstransferase, EC 2.5.1.-, 2.5.1.30
   Isopentenyldiphosphate + all-trans-Hexaprenyl diphosphate → PPi + H+ + all-trans-Heptaprenyl diphosphate  (cytosol)
   Genes: BN940_RS03500
Subsystem: Teichoic acid biosynthesis

1. acyl-CoA:sn-glycerol-3-phosphate 1-O-acyltransferase, EC 2.3.1.15
   Glycerol-3-phosphate + strcoa → CoA + 1-octadecanoyl-sn-glycerol 3-phosphate  (cytosol)
   Genes: BN940_RS08425 and BN940_RS05170
Subsystem: superpathway of phospholipid biosynthesis I (bacteria)

1. Sedoheptulose 1,7-bisphosphate D-glyceraldehyde-3-phosphate-lyase, EC 4.1.2.-, 4.1.2.13
   Sedoheptulose 1,7-bisphosphate ⇌ Glycerone-phosphate + D-Erythrose4-phosphate  (cytosol)
   Genes: BN940_RS14325
2. D-Fructose 6-phosphate:D-glyceraldehyde-3-phosphate glycolaldehyde transferase, EC 2.2.1.1
   D-fructose-6-phosphate + Glyceraldehyde3-phosphate ⇌ D-Xylulose5-phosphate + D-Erythrose4-phosphate  (cytosol)
   Genes: BN940_RS14770
Subsystem: Carbon fixation in photosynthetic organisms

1. Undecaprenyl-diphospho-N-acetylmuramoyl-(N-acetylglucosamine)-, EC 6.3.1.2
   ATP + NH3 + Undecaprenyl-diphospho-N-acetylmuramoyl-(N-acetylglucosamine)-L-alanyl-D-glutamyl-L-lysyl-D-alanyl-D-alanine → ADP + Phosphate + H+ + Undecaprenyl-diphospho-N-acetylmuramoyl-(N-acetylglucosamine)-L-alanyl-D-glutaminyl-L-lysyl-D-alanyl-D-alanine  (cytosol)
   Genes: BN940_RS10090
Subsystem: Peptidoglycan Metabolism

1. ATP:lipoate adenylyltransferase, EC 2.7.7.63
   ATP + Lipoate ⇌ PPi + Lipoyl-AMP  (cytosol)
   Genes: BN940_RS11595
Subsystem: Lipoic acid metabolism

1. Superoxide:superoxide oxidoreductase, EC 1.15.1.1
   2 H+ + 2 O2- → O2 + H2O2  (cytosol)
   Genes: BN940_RS11085
Subsystem: superoxide radicals degradation

1. GTP 7,8-8,9-dihydrolase, EC 3.5.4.16
   H2O + GTP → Formate + H+ + 7,8-Dihydroneopterin 3'-triphosphate  (cytosol)
   Genes: BN940_RS04080 and BN940_RS12170 and BN940_RS07555
2. 1,4-dihydroxy-2-naphthoate octaprenyltransferase, EC 2.5.1.74
   1-4-Dihydroxy-2-naphthoate + Farnesylfarnesylgeraniol → CO2 + PPi + 2-Demethylmenaquinol 8  (cytosol)
Subsystem: superpathway of chorismate metabolism

1. UDPglucose 4-epimerase, EC 5.1.3.2
   UDP-glucose ⇌ UDP-galactose  (cytosol)
   Genes: BN940_RS15900 and BN940_RS00150
Subsystem: Galactose metabolism

1. fumarate reductase, EC 1.3.99.1
   Fumarate + Menaquinol 8 ⇌ Succinate + Menaquinone 8  (cytosol)
   Genes: BN940_RS12655 or (BN940_RS12660 and BN940_RS12665) or (BN940_RS12655 and BN940_RS12650)
2. fumarate reductase, EC 1.3.99.1
   Fumarate + 2-Demethylmenaquinol 8 ⇌ Succinate + 2-Demethylmenaquinone 8  (cytosol)
   Genes: BN940_RS12655 or (BN940_RS12660 and BN940_RS12665) or (BN940_RS12655 and BN940_RS12650)
Subsystem: Citric Acid Cycle

1. NADH dehydrogenase (ubiquinone-8 & 3.5 protons), EC 1.6.5.3
   NADH [cytosol] + 4.5 H+ [cytosol] + Ubiquinone-8 [cytosol] ⇌ NAD [cytosol] + 3.5 H+ [extracellular space] + Ubiquinol-8 [cytosol]
   Genes: BN940_RS04765 and BN940_RS04755 and BN940_RS04745 and BN940_RS04795 and BN940_RS04740 and BN940_RS04800 and BN940_RS04770 and BN940_RS04785 and BN940_RS04735 and BN940_RS04750 and BN940_RS04775 and BN940_RS04790 and BN940_RS04760 and BN940_RS04780
Subsystem: Oxidoreduction of electron transfer metabolites

1. Farnesyl diphosphate:Isopentenyl diphosphate farnesyl cistransferase, EC 2.5.1.-
   Isopentenyldiphosphate + Farnesyldiphosphate → PPi + H+ + trans,trans,cis-Geranylgeranyl diphosphate  (cytosol)
   Genes: BN940_RS09530
Subsystem: rubber biosynthesis

1. L-tryptophan indole-lyase (deaminating; pyruvate-forming), EC 4.1.99.1
   H2O + L-Tryptophan → NH3 + Pyruvate + indol  (cytosol)
   Genes: BN940_RS06655 and BN940_RS08855
Subsystem: Tryptophan metabolism

1. D-Amino acid dehydrogenase, EC 1.4.99.1
   H2O + FAD + H+ + D-Alanine ⇌ NH3 + Pyruvate + FADH2  (cytosol)
   Genes: BN940_RS07830 and BN940_RS16625 and BN940_RS17270
Subsystem: Alanine and Aspartate Metabolism

1. Phosphoenolpyruvate:glycerone phosphotransferase, EC 2.7.1.121
   Phosphoenolpyruvate + Glycerone ⇌ Pyruvate + Glycerone-phosphate  (cytosol)
   Genes: BN940_RS14355
Subsystem: glycerol degradation V

1. rxn11040, EC 1.1.1.343, 1.1.1.44
   NAD + 6-Phospho-D-gluconate ⇌ NADH + CO2 + D-Ribulose5-phosphate  (cytosol)
   Genes: BN940_RS04600
Subsystem: heterolactic fermentation

1. F(1)-ATPase, EC 3.6.3.14, 7.1.2.2
   ADP [cytosol] + Phosphate [cytosol] + 4 H+ [extracellular space] ⇌ H2O [cytosol] + ATP [cytosol] + 3 H+ [cytosol]
   Genes: BN940_RS16760 and BN940_RS16765 and BN940_RS16775 and BN940_RS16770 and BN940_RS16780
Subsystem: ATP biosynthesis

1. S-adenosyl-L-methionine:uroporphyrinogen-III C-methyltransferase, EC 2.1.1.107
   S-Adenosyl-L-methionine + UroporphyrinogenIII ⇌ S-Adenosyl-homocysteine + H+ + Precorrin 1  (cytosol)
   Genes: BN940_RS17610 and BN940_RS04515
2. S-adenosyl-L-methionine:precorrin-1 C-methyltransferase, EC 2.1.1.107
   S-Adenosyl-L-methionine + Precorrin 1 ⇌ S-Adenosyl-homocysteine + Precorrin 2  (cytosol)
   Genes: BN940_RS17610 and BN940_RS04515
Subsystem: adenosylcobalamin biosynthesis II (aerobic)

1. (R)-Malate:NAD+ oxidoreductase (decarboxylating), EC 1.1.1.83
   NAD + D-Malate → NADH + CO2 + Pyruvate  (cytosol)
   Genes: BN940_RS01305
2. Acetoacetate:CoA ligase (AMP-forming), EC 6.2.1.16
   ATP + CoA + Acetoacetate → PPi + AMP + H+ + Acetoacetyl-CoA  (cytosol)
   Genes: BN940_RS13620 or (BN940_RS13390 and BN940_RS14900 and BN940_RS13630 and BN940_RS03015 and BN940_RS00535)
Subsystem: Butanoate metabolism

1. alanine racemase, EC 5.1.1.1
   L-Alanine ⇌ D-Alanine  (cytosol)
   Genes: BN940_RS12010 and BN940_RS03840
2. D-AlanineD-Alanine ligase (ADP-forming), EC 6.3.2.4
   ATP + 2 D-Alanine → ADP + Phosphate + H+ + Ala-Ala  (cytosol)
Subsystem: D-Alanine metabolism

1. dihydronicotinamide adenine dinucleotide-coenzyme Q reductase, EC 1.6.5.2, 1.6.5.3, 1.6.5.9
   NADH + H+ + Ubiquinone-8 → NAD + Ubiquinol-8  (cytosol)
   Genes: BN940_RS03680
2. fumarate reductase complex (i.e. FRD, involved in anaerobic respiration, repressed in aerobic respiration), EC 1.3.5.1, 1.3.99.1
   Succinate + Ubiquinone-8 ⇌ Fumarate + Ubiquinol-8  (cytosol)
   Genes: BN940_RS12655 or (BN940_RS12660 and BN940_RS12665) or (BN940_RS12655 and BN940_RS12650)
Subsystem: aerobic respiration I (cytochrome c)

1. acetyl-CoA:acetoin O-acetyltransferase, EC 2.3.1.190
   NAD + CoA + ACTN ⇌ NADH + Acetyl-CoA + H+ + Acetaldehyde  (cytosol)
   Genes: BN940_RS08840 and BN940_RS08845 and BN940_RS08835
Subsystem: acetoin degradation

1. geranylgeranyl-diphosphate:isopentenyl-diphosphate transtransferase, EC 2.5.1.81
   Isopentenyldiphosphate + Geranylgeranyl diphosphate → PPi + H+ + pendp  (cytosol)
   Genes: BN940_RS03500
Subsystem: ophiobolin F biosynthesis

1. UDP-N-acetyl-D-glucosamine:undecaprenyl-phosphate N-acetyl-D-glucosamine phosphotransferase, EC 2.7.8.33
   UDP-N-acetylglucosamine + Undecaprenylphosphate ⇌ UMP + Undecaprenyl diphospho N-acetyl-glucosamine  (cytosol)
   Genes: BN940_RS15910
Subsystem: enterobacterial common antigen biosynthesis

1. PPTT, EC 2.5.1.-, 2.5.1.33
   Isopentenyldiphosphate + pendp → PPi + H+ + all-trans-Hexaprenyl diphosphate  (cytosol)
   Genes: BN940_RS03500
Subsystem: Quinone Biosynthesis

1. ATP:selenide, water phosphotransferase, EC 2.7.9.3
   H2O + ATP + Selenide ⇌ Phosphate + AMP + 2 H+ + Selenophosphate  (cytosol)
   Genes: BN940_RS07290
Subsystem: Selenocompound metabolism

1. phosphate transport in/out via three Na+ symporter, EC 2.A.58.-.-
   Phosphate [extracellular space] + 3 Na+ [extracellular space] ⇌ Phosphate [cytosol] + 3 Na+ [cytosol]
   Genes: BN940_RS12210
2. calcium transport in/out via proton antiporter, EC 2.A.19.-.-
   Ca2+ [extracellular space] + H+ [cytosol] → Ca2+ [cytosol] + H+ [extracellular space]
Subsystem: Transport, extracellular

1. acyl-coenzyme A ligase, EC 6.2.1.3
   ATP + CoA + ocdca → PPi + AMP + H+ + strcoa  (cytosol)
   Genes: BN940_RS13390 and BN940_RS14900 and BN940_RS13630 and BN940_RS03015 and BN940_RS00535
2. acyl-coenzyme A ligase, EC 6.2.1.3
   ATP + CoA + Myristic acid → PPi + AMP + H+ + Myristoyl-CoA  (cytosol)
   Genes: BN940_RS13390 and BN940_RS14900 and BN940_RS13630 and BN940_RS03015 and BN940_RS00535
Subsystem: long-chain fatty acid activation

1. isobutyryl-CoA dehydrogenase, EC 1.3.8.-
   FADH2 + Methacrylyl-CoA → FAD + H+ + Isobutyryl-CoA  (cytosol)
   Genes: BN940_RS09630 and BN940_RS13815
Subsystem: L-valine degradation I

1. 3-Hydroxy-2-methylpropanoate:NAD+ oxidoreductase, EC 1.1.1.31
   NAD + 3-Hydroxyisobutyrate ⇌ NADH + H+ + 3-Oxo-2-methylpropanoate  (cytosol)
   Genes: (BN940_RS13825 and BN940_RS09640 and BN940_RS05595) or (BN940_RS14840 and BN940_RS13555 and BN940_RS00170 and BN940_RS00515 and BN940_RS11125 and BN940_RS16950)
2. 3-isopropylmalate dehydrogenase
   NAD + 2-Isopropylmalate → NADH + CO2 + 4MOP  (cytosol)
Subsystem: Valine, leucine, and isoleucine metabolism

1. Succinate:(acceptor) oxidoreductase, EC 1.3.99.1
   Fumarate + FADH2 → FAD + Succinate + H+  (cytosol)
   Genes: BN940_RS12665 or BN940_RS12660 or (BN940_RS12655 and BN940_RS12650)
Subsystem: Carbon fixation pathways in prokaryotes

1. 2-Oxoglutarate dehydrogenase complex, EC 1.2.1.M9, 1.2.4.2, 1.8.1.4
   NAD + CoA + 2-Oxoglutarate ⇌ NADH + CO2 + Succinyl-CoA  (cytosol)
   Genes: BN940_RS12630 or BN940_RS12620 or BN940_RS12625
Subsystem: superpathway of cytosolic glycolysis (plants), pyruvate dehydrogenase and TCA cycle

1. potassium transport out via proton antiport, EC 2.A.37.-.-
   H+ [extracellular space] + K+ [cytosol] ⇌ H+ [cytosol] + K+ [extracellular space]
   Genes: BN940_RS10185 or BN940_RS10180
Subsystem: Channel-type facilitator

1. (R,R)-tartrate carboxy-lyase (D-glycerate-forming), EC 4.1.1.73
   H+ + Tartrate → CO2 + Glycerate  (cytosol)
   Genes: BN940_RS01305
Subsystem: Carbohydrates and related molecules

1. adenylate kinase (Inorganic triphosphate)
   AMP + Triphosphate ⇌ ADP + PPi  (cytosol)
   Genes: BN940_RS11120
Subsystem: Nucleotide Metabolism

1. arsenite transporter via uniport
   Arsenite [cytosol] ⇌ Arsenite [extracellular space]
   Genes: BN940_RS09910
Subsystem: arsenic detoxification (mammals)

1. 4-Nitrophenyl phosphate phosphohydrolase, EC 3.1.3.1, 3.1.3.2, 3.1.3.41
   H2O + 4-Nitrophenyl phosphate → Phosphate + PNP  (cytosol)
   Genes: BN940_RS00020 and BN940_RS17870
Subsystem: Aminobenzoate degradation

1. (S)-dihydroorotate:quinone oxidoreductase, EC 1.3.3.1, 1.3.5.2
   S-Dihydroorotate + Ubiquinone-8 → Orotate + Ubiquinol-8  (cytosol)
   Genes: BN940_RS13885
Subsystem: superpathway of histidine, purine, and pyrimidine biosynthesis

1. Potassium uptake, EC 1.A.1.-.-
   K+ [extracellular space] ⇌ K+ [cytosol]
   Genes: BN940_RS13055
Subsystem: Transport, Outer Membrane Porin

1. hydrogen-sulfide:NADP+ oxidoreductase, EC 1.8.1.2, 1.8.2.2
   3 H2O + 3 NADP + H2S ⇌ 3 NADPH + 3 H+ + Sulfite  (cytosol)
   Genes: BN940_RS04520 and BN940_RS04525 and BN940_RS12475
2. AMP,sulfite:acceptor oxidoreductase (adenosine-5'-phosphosulfate-forming), EC 1.8.99.2
   APS + FADH2 → FAD + AMP + 2 H+ + Sulfite  (cytosol)
Subsystem: Sulfur metabolism

1. Ferredoxin:NADP+ oxidoreductase, EC 1.18.1.2
   NADP + H+ + Reducedferredoxin ⇌ NADPH + Oxidizedferredoxin  (cytosol)
   Genes: BN940_RS10060
Subsystem: Respiration

1. S-adenosyl-L-methionine:(E)-prop-1-ene-1,2,3-tricarboxylate 2'-O-methyltransferase, EC 2.1.1.144
   S-Adenosyl-L-methionine + trans-Aconitate ⇌ S-Adenosyl-homocysteine + (E)-3-(Methoxycarbonyl)pent-2-enedioate  (cytosol)
   Genes: BN940_RS04425
Subsystem: Alternate Carbon

1. D-glucose-6-phosphate:NADP+ 1-oxidoreductase, EC 1.1.1.363, 1.1.1.49
   NADP + D-glucose-6-phosphate ⇌ NADPH + H+ + 6-phospho-D-glucono-1-5-lactone  (cytosol)
   Genes: BN940_RS04905
Subsystem: pentose phosphate pathway (oxidative branch) I

1. Propanoate:CoA ligase (AMP-forming), EC 6.2.1.1, 6.2.1.17
   ATP + CoA + Propionate ⇌ PPi + AMP + H+ + Propionyl-CoA  (cytosol)
   Genes: BN940_RS05325
Subsystem: beta-alanine biosynthesis II

1. fatty-acid--CoA ligase (octadecenoate)
   ATP + CoA + octadecenoate → PPi + AMP + Octadecenoyl-CoA  (cytosol)
   Genes: BN940_RS13390 and BN940_RS14900 and BN940_RS13630 and BN940_RS03015 and BN940_RS00535
Subsystem: Fatty acid activation

1. L-Aspartate-4-semialdehyde hydro-lyase (adding pyruvate and cyclizing), EC 4.2.1.52
   Pyruvate + L-Aspartate4-semialdehyde → 2 H2O + H+ + Dihydrodipicolinate  (cytosol)
Subsystem: L-lysine biosynthesis I

1. Fatty acid biosynthesis (n-C18:0)
   16 NADPH + 15 H+ + Acetoacetyl-ACP + 7 Malonyl-acyl-carrierprotein- → 8 H2O + 16 NADP + 7 CO2 + 7 ACP + Octadecanoyl-ACP  (cytosol)
Subsystem: Fatty acid synthesis

1. b-ketoacyl synthetase (n-C14:0)
   12 NADPH + Acetyl-CoA + 17 H+ + 6 Malonyl-CoA → 5 H2O + 12 NADP + 7 CoA + 6 CO2 + Myristic acid  (cytosol)
Subsystem: Lipids